One subsystem of ZS_bin_24_pep (JianfengLiu1/Biohydrogen_GEMs_iMeta), a genome-scale metabolic model of an organism or community that the file does not name: 3 reactions and 1 gene.
The model file names no subsystems; reactions are grouped by the subsystem or pathway that their identifiers have in BiGG, VMH, KEGG or MetaCyc, so a group may be only a fragment of its pathway.

reaction | equation | compartment | EC | gene rule | PMID
Fatty acid  CoA ligase  hexadecanoate | ATP + Coenzyme A + Hexadecanoate (n-C16:0) => AMP + Palmitoyl-CoA (n-C16:0CoA) + Diphosphate | cytosol | 6.2.1.3 | ZS_bin_24_GM000068 | -
Fatty acid  CoA ligase  hexadecenoate | ATP + Coenzyme A + Hexadecenoate (n-C16:1) => AMP + Hexadecenoyl-CoA (n-C16:1CoA) + Diphosphate | cytosol | - | ZS_bin_24_GM000068 | -
Fatty acid  CoA ligase  octadecenoate | ATP + Coenzyme A + Octadecenoate (n-C18:1) => AMP + Octadecenoyl-CoA (n-C18:1CoA) + Diphosphate | cytosol | - | ZS_bin_24_GM000068 | -

Subsystem: Fatty acid activation